AGORA2 Actinomyces sp ph3: Biotin metabolism
Organism: Actinomyces sp ph3
3 reactions and 2 genes.

1. biotin-[acetyl-CoA-carboxylase] ligase, irreversible (BACCLi), EC 6.2.1.11, 6.3.4.9, 6.3.4.10, 6.3.4.11, 6.3.4.15
   Biotinyl-5-AMP + Diphosphate -> ATP + Biotin + H+  (cytosol)
   Genes: HGAS_RS03885

2. Holocarboxylase Synthestase (Biotin Protein Ligase) (BTNPL)
   Apocarboxylase (Lys residue) + Biotinyl-5-AMP -> AMP + Holocarboxylase (biotin covalent bound to Lys residue of apoC) + H+  (cytosol)
   Genes: HGAS_RS03885

3. biotin-carboxyl-carrier-protein:carbon-dioxide ligase (ADP-forming) (BTNCLi)
   Holocarboxylase (biotin covalent bound to Lys residue of apoC) + ATP + Bicarbonate -> ADP + Carboxybiotin-carboxyl-carrier protein + H+ + phosphate  (cytosol)
   Genes: HGAS_RS03890 and HGAS_RS03890